One subsystem of The Consensus Genome-Scale Metabolic Model of Yeast (hongzhonglu/digital_cell_course), a genome-scale metabolic model of Saccharomyces cerevisiae S288C: 7 reactions and 8 genes.

- UDP-N-acetyl-alpha-D-glucosamine → chitin + H+ + UDP in the cytoplasm. chitin synthase (EC 2.4.1.16), encoded by CHS3 [YBR023C] or CHS2 [YBR038W] or CHS1 [YNL192W]. PMID 16408321.
- alpha-D-glucosamine 1-phosphate ⇌ alpha-D-glucosamine 6-phosphate in the cytoplasm. phosphoglucosamine mutase (EC 5.4.2.3), encoded by PCM1 [YEL058W]. PMID 8174553.
- alpha-D-glucosamine 6-phosphate + H2O → ammonium + D-fructose 6-phosphate in the cytoplasm. glucosamine-6-phosphate deaminase, no gene assigned. PMID 369615.
- acetyl-CoA + alpha-D-glucosamine 6-phosphate → coenzyme A + H+ + N-acetyl-D-glucosamine 6-phosphate in the cytoplasm. N-acetylglucosamine-6-phosphate synthase (EC 2.3.1.4), encoded by GNA1 [YFL017C]. PMID 9867860. alternative MetaNetX ID MNXR124394 (PR #220) | rxnDirection curated (PR #227)
- N-acetyl-D-glucosamine 6-phosphate ⇌ N-acetyl-alpha-D-glucosamine 1-phosphate in the cytoplasm. phosphoacetylglucosamine mutase (EC 5.4.2.3), encoded by PCM1 [YEL058W]. PMID 8174553.
- NADH + 2 Ferricytochrome b5 ⇌ H+ + NAD + 2 Ferrocytochrome b5 in the endoplasmic reticulum membrane. NADH:ferricytochrome-b5 oxidoreductase (EC 1.6.2.2), encoded by CBR1 [YIL043C] or PGA3 [YML125C]. added after new annotation (PR #142)
- NADH + 2 Ferricytochrome b5 ⇌ H+ + NAD + 2 Ferrocytochrome b5 in the mitochondrion. NADH-cytochrome b5 reductase 1 (EC 1.6.2.2) (Microsomal cytochrome b reductase) (P35), encoded by CBR1 [YIL043C] or MCR1 [YKL150W] or PGA3 [YML125C]. added after new annotation (PR #142)

Subsystem: Amino sugar and nucleotide sugar metabolism